One subsystem of ecModel_batch (SysBioChalmers/EnzymeConstrained_humanModels), a genome-scale metabolic model of Homo sapiens: 916 reactions and 56 genes (part 4 of 6).

500. Production of Dodecanoylcarnitine (reversible) (No2)
   0.0057438 prot_Q8TCG5 [extracellular] + pmet_C120CPT1_REV [cytosol] => lauroyl-CoA [cytosol] + L-carnitine [cytosol]
   Genes: CPT1C

501. Production of Dodecanoylcarnitine (reversible) (No3)
   0.0057438 prot_Q92523 [extracellular] + pmet_C120CPT1_REV [cytosol] => lauroyl-CoA [cytosol] + L-carnitine [cytosol]
   Genes: CPT1B

502. Production of Dodecanoylcarnitine (No2)
   0.0057438 prot_Q8TCG5 [extracellular] + pmet_C120CPT1 [cytosol] => CoA [cytosol] + Lauroyl Carnitine [cytosol]
   Genes: CPT1C

503. Production of Dodecanoylcarnitine (No3)
   0.0057438 prot_Q92523 [extracellular] + pmet_C120CPT1 [cytosol] => CoA [cytosol] + Lauroyl Carnitine [cytosol]
   Genes: CPT1B

504. Production of 3-Ohdecanoylcarnitinec (reversible) (No2)
   0.0057438 prot_Q8TCG5 [extracellular] + pmet_C10OHc_REV [cytosol] => L-carnitine [cytosol] + (S)-hydroxydecanoyl-CoA [cytosol]
   Genes: CPT1C

505. Production of 3-Ohdecanoylcarnitinec (reversible) (No3)
   0.0057438 prot_Q92523 [extracellular] + pmet_C10OHc_REV [cytosol] => L-carnitine [cytosol] + (S)-hydroxydecanoyl-CoA [cytosol]
   Genes: CPT1B

506. Production of 3-Ohdecanoylcarnitinec (No2)
   0.0057438 prot_Q8TCG5 [extracellular] + pmet_C10OHc [cytosol] => CoA [cytosol] + 3-Hydroxydecanoylcarnitine [cytosol]
   Genes: CPT1C

507. Production of 3-Ohdecanoylcarnitinec (No3)
   0.0057438 prot_Q92523 [extracellular] + pmet_C10OHc [cytosol] => CoA [cytosol] + 3-Hydroxydecanoylcarnitine [cytosol]
   Genes: CPT1B

508. Production of Sebacoylcarnitine (reversible) (No2)
   0.0057438 prot_Q8TCG5 [extracellular] + pmet_C10DCc_REV [cytosol] => L-carnitine [cytosol] + Sebacoyl Coenzyme A [cytosol]
   Genes: CPT1C

509. Production of Sebacoylcarnitine (reversible) (No3)
   0.0057438 prot_Q92523 [extracellular] + pmet_C10DCc_REV [cytosol] => L-carnitine [cytosol] + Sebacoyl Coenzyme A [cytosol]
   Genes: CPT1B

510. Production of Sebacoylcarnitine (No2)
   0.0057438 prot_Q8TCG5 [extracellular] + pmet_C10DCc [cytosol] => CoA [cytosol] + Sebacoyl Carnitine [cytosol]
   Genes: CPT1C

511. Production of Sebacoylcarnitine (No3)
   0.0057438 prot_Q92523 [extracellular] + pmet_C10DCc [cytosol] => CoA [cytosol] + Sebacoyl Carnitine [cytosol]
   Genes: CPT1B

512. Production of Decanoylcarnitine (reversible) (No2)
   0.0057438 prot_Q8TCG5 [extracellular] + pmet_C100CPT1_REV [cytosol] => decanoyl-CoA [cytosol] + L-carnitine [cytosol]
   Genes: CPT1C

513. Production of Decanoylcarnitine (reversible) (No3)
   0.0057438 prot_Q92523 [extracellular] + pmet_C100CPT1_REV [cytosol] => decanoyl-CoA [cytosol] + L-carnitine [cytosol]
   Genes: CPT1B

514. Production of Decanoylcarnitine (No2)
   0.0057438 prot_Q8TCG5 [extracellular] + pmet_C100CPT1 [cytosol] => CoA [cytosol] + Decanoyl Carnitine [cytosol]
   Genes: CPT1C

515. Production of Decanoylcarnitine (No3)
   0.0057438 prot_Q92523 [extracellular] + pmet_C100CPT1 [cytosol] => CoA [cytosol] + Decanoyl Carnitine [cytosol]
   Genes: CPT1B

516. Carnitine Fatty-Acyl Transferase (reversible) (No2)
   0.0057438 prot_Q8TCG5 [extracellular] + pmet_RTOTALCRNCPT1_REV [cytosol] => L-carnitine [cytosol] + R Total Coenzyme A [cytosol]
   Genes: CPT1C

517. Carnitine Fatty-Acyl Transferase (reversible) (No3)
   0.0057438 prot_Q92523 [extracellular] + pmet_RTOTALCRNCPT1_REV [cytosol] => L-carnitine [cytosol] + R Total Coenzyme A [cytosol]
   Genes: CPT1B

518. Carnitine Fatty-Acyl Transferase (No2)
   0.0057438 prot_Q8TCG5 [extracellular] + pmet_RTOTALCRNCPT1 [cytosol] => CoA [cytosol] + R Total Carnitine [cytosol]
   Genes: CPT1C

519. Carnitine Fatty-Acyl Transferase (No3)
   0.0057438 prot_Q92523 [extracellular] + pmet_RTOTALCRNCPT1 [cytosol] => CoA [cytosol] + R Total Carnitine [cytosol]
   Genes: CPT1B

520. Carnitine Fatty-Acyl Transferase (reversible) (No2)
   0.0057438 prot_Q8TCG5 [extracellular] + pmet_RTOTAL3CRNCPT1_REV [cytosol] => L-carnitine [cytosol] + R Total 3 Coenzyme A [cytosol]
   Genes: CPT1C

521. Carnitine Fatty-Acyl Transferase (reversible) (No3)
   0.0057438 prot_Q92523 [extracellular] + pmet_RTOTAL3CRNCPT1_REV [cytosol] => L-carnitine [cytosol] + R Total 3 Coenzyme A [cytosol]
   Genes: CPT1B

522. Carnitine Fatty-Acyl Transferase (No2)
   0.0057438 prot_Q8TCG5 [extracellular] + pmet_RTOTAL3CRNCPT1 [cytosol] => CoA [cytosol] + R Total 3 Carnitine [cytosol]
   Genes: CPT1C

523. Carnitine Fatty-Acyl Transferase (No3)
   0.0057438 prot_Q92523 [extracellular] + pmet_RTOTAL3CRNCPT1 [cytosol] => CoA [cytosol] + R Total 3 Carnitine [cytosol]
   Genes: CPT1B

524. Carnitine Fatty-Acyl Transferase (reversible) (No2)
   0.0057438 prot_Q8TCG5 [extracellular] + pmet_RTOTAL2CRNCPT1_REV [cytosol] => L-carnitine [cytosol] + R Total 2 Coenzyme A [cytosol]
   Genes: CPT1C

525. Carnitine Fatty-Acyl Transferase (reversible) (No3)
   0.0057438 prot_Q92523 [extracellular] + pmet_RTOTAL2CRNCPT1_REV [cytosol] => L-carnitine [cytosol] + R Total 2 Coenzyme A [cytosol]
   Genes: CPT1B

526. Carnitine Fatty-Acyl Transferase (No2)
   0.0057438 prot_Q8TCG5 [extracellular] + pmet_RTOTAL2CRNCPT1 [cytosol] => CoA [cytosol] + R Total 2 Carnitine [cytosol]
   Genes: CPT1C

527. Carnitine Fatty-Acyl Transferase (No3)
   0.0057438 prot_Q92523 [extracellular] + pmet_RTOTAL2CRNCPT1 [cytosol] => CoA [cytosol] + R Total 2 Carnitine [cytosol]
   Genes: CPT1B

528. Carnitine O-Palmitoyltransferase (reversible) (No2)
   0.0057438 prot_Q8TCG5 [extracellular] + pmet_LNLNCACPT1_REV [cytosol] => L-carnitine [cytosol] + linolenoyl-CoA [cytosol]
   Genes: CPT1C

529. Carnitine O-Palmitoyltransferase (reversible) (No3)
   0.0057438 prot_Q92523 [extracellular] + pmet_LNLNCACPT1_REV [cytosol] => L-carnitine [cytosol] + linolenoyl-CoA [cytosol]
   Genes: CPT1B

530. Carnitine O-Palmitoyltransferase (No2)
   0.0057438 prot_Q8TCG5 [extracellular] + pmet_LNLNCACPT1 [cytosol] => CoA [cytosol] + Alpha-Linolenyl Carnitine [cytosol]
   Genes: CPT1C

531. Carnitine O-Palmitoyltransferase (No3)
   0.0057438 prot_Q92523 [extracellular] + pmet_LNLNCACPT1 [cytosol] => CoA [cytosol] + Alpha-Linolenyl Carnitine [cytosol]
   Genes: CPT1B

532. Carnitine O-Palmitoyltransferase (reversible) (No2)
   0.0057438 prot_Q8TCG5 [extracellular] + pmet_ELAIDCPT1_REV [cytosol] => (2E)-octadecenoyl-CoA [cytosol] + L-carnitine [cytosol]
   Genes: CPT1C

533. Carnitine O-Palmitoyltransferase (reversible) (No3)
   0.0057438 prot_Q92523 [extracellular] + pmet_ELAIDCPT1_REV [cytosol] => (2E)-octadecenoyl-CoA [cytosol] + L-carnitine [cytosol]
   Genes: CPT1B

534. Carnitine O-Palmitoyltransferase (No2)
   0.0057438 prot_Q8TCG5 [extracellular] + pmet_ELAIDCPT1 [cytosol] => (9E)-octadecenoylcarnitine [cytosol] + CoA [cytosol]
   Genes: CPT1C

535. Carnitine O-Palmitoyltransferase (No3)
   0.0057438 prot_Q92523 [extracellular] + pmet_ELAIDCPT1 [cytosol] => (9E)-octadecenoylcarnitine [cytosol] + CoA [cytosol]
   Genes: CPT1B

536. Transport of Octadecenoyl Coenzyme A into Mitochondrial Matrix (reversible) (No2)
   0.0057438 prot_Q8TCG5 [extracellular] + pmet_C181CPT1_REV [cytosol] => L-carnitine [cytosol] + oleoyl-CoA [cytosol]
   Genes: CPT1C

537. Transport of Octadecenoyl Coenzyme A into Mitochondrial Matrix (reversible) (No3)
   0.0057438 prot_Q92523 [extracellular] + pmet_C181CPT1_REV [cytosol] => L-carnitine [cytosol] + oleoyl-CoA [cytosol]
   Genes: CPT1B

538. Transport of Octadecenoyl Coenzyme A into Mitochondrial Matrix (No2)
   0.0057438 prot_Q8TCG5 [extracellular] + pmet_C181CPT1 [cytosol] => CoA [cytosol] + octadecenoylcarnitine(5) [cytosol]
   Genes: CPT1C

539. Transport of Octadecenoyl Coenzyme A into Mitochondrial Matrix (No3)
   0.0057438 prot_Q92523 [extracellular] + pmet_C181CPT1 [cytosol] => CoA [cytosol] + octadecenoylcarnitine(5) [cytosol]
   Genes: CPT1B

540. Carnitine O-Palmitoyltransferase (reversible) (No2)
   0.0057438 prot_Q8TCG5 [extracellular] + pmet_C161CPT12_REV [cytosol] => L-carnitine [cytosol] + (2E)-hexadecenoyl-CoA [cytosol]
   Genes: CPT1C

541. Carnitine O-Palmitoyltransferase (reversible) (No3)
   0.0057438 prot_Q92523 [extracellular] + pmet_C161CPT12_REV [cytosol] => L-carnitine [cytosol] + (2E)-hexadecenoyl-CoA [cytosol]
   Genes: CPT1B

542. Carnitine O-Palmitoyltransferase (No2)
   0.0057438 prot_Q8TCG5 [extracellular] + pmet_C161CPT12 [cytosol] => CoA [cytosol] + hexadecenoylcarnitine(9) [cytosol]
   Genes: CPT1C

543. Carnitine O-Palmitoyltransferase (No3)
   0.0057438 prot_Q92523 [extracellular] + pmet_C161CPT12 [cytosol] => CoA [cytosol] + hexadecenoylcarnitine(9) [cytosol]
   Genes: CPT1B

544. Production of Isovalerylcarnitine (reversible) (No2)
   0.0057438 prot_Q8TCG5 [extracellular] + pmet_C50CPT1_REV [cytosol] => L-carnitine [cytosol] + isovaleryl-CoA [cytosol]
   Genes: CPT1C

545. Production of Isovalerylcarnitine (reversible) (No3)
   0.0057438 prot_Q92523 [extracellular] + pmet_C50CPT1_REV [cytosol] => L-carnitine [cytosol] + isovaleryl-CoA [cytosol]
   Genes: CPT1B

546. Production of Isovalerylcarnitine (No2)
   0.0057438 prot_Q8TCG5 [extracellular] + pmet_C50CPT1 [cytosol] => CoA [cytosol] + Isovaleryl Carnitine [cytosol]
   Genes: CPT1C

547. Production of Isovalerylcarnitine (No3)
   0.0057438 prot_Q92523 [extracellular] + pmet_C50CPT1 [cytosol] => CoA [cytosol] + Isovaleryl Carnitine [cytosol]
   Genes: CPT1B

548. Activation of Succinate
   ATP + CoA + succinate => AMP + PPi + succinyl-CoA  (cytosol)

549. Aldehyde Dehydrogenase (Pristanal, NAD) (No1)
   H2O [cytosol] + NAD+ [cytosol] + 2(S)-pristanal [cytosol] + 7.9365e-05 prot_P51648 [extracellular] => 2 H+ [cytosol] + NADH [cytosol] + pristanic acid [cytosol]
   Genes: ALDH3A2

550. Fatty-Acid- Coenzyme A Ligase (No1)
   ATP [cytosol] + CoA [cytosol] + pristanic acid [cytosol] + 0.0095785 prot_O14975 [extracellular] => AMP [cytosol] + PPi [cytosol] + Pristanoyl Coenzyme A [cytosol]
   Genes: SLC27A2

551. Beta Oxidation of Long Chain Fatty Acid (Odd Chain) (No1)
   7 CoA [mitochondria] + 7 FAD [mitochondria] + 7 H2O [mitochondria] + heptadecanoyl-CoA [mitochondria] + 7 NAD+ [mitochondria] + 1.4468e-05 prot_P11310 [extracellular] => 7 acetyl-CoA [mitochondria] + 7 FADH2 [mitochondria] + 7 H+ [mitochondria] + 7 NADH [mitochondria] + propanoyl-CoA [mitochondria]
   Genes: ACADM

552. Beta Oxidation of Fatty Acid (arm)
   5 CoA + 3 FAD + 5 H2O + linoleoyl-CoA + 5 NAD+ => pmet_FAOXC182806m  (mitochondria)
   Genes: ACADM or ACADS

553. Beta Oxidation of Fatty Acid (No1)
   1.4468e-05 prot_P11310 [extracellular] + pmet_FAOXC182806m [mitochondria] => 5 acetyl-CoA [mitochondria] + 3 FADH2 [mitochondria] + 5 H+ [mitochondria] + 5 NADH [mitochondria] + octanoyl-CoA [mitochondria]
   Genes: ACADM

554. Beta Oxidation of Fatty Acid (No2)
   6.825e-06 prot_P16219 [extracellular] + pmet_FAOXC182806m [mitochondria] => 5 acetyl-CoA [mitochondria] + 3 FADH2 [mitochondria] + 5 H+ [mitochondria] + 5 NADH [mitochondria] + octanoyl-CoA [mitochondria]
   Genes: ACADS

555. Beta Oxidation of Fatty Acid (arm)
   (6Z,9Z)-octadecadienoyl-CoA + 5 CoA + 3 FAD + 5 H2O + 5 NAD+ => pmet_FAOXC18280m  (mitochondria)
   Genes: ACADM or ACADS

556. Beta Oxidation of Fatty Acid (No1)
   1.4468e-05 prot_P11310 [extracellular] + pmet_FAOXC18280m [mitochondria] => 5 acetyl-CoA [mitochondria] + 3 FADH2 [mitochondria] + 5 H+ [mitochondria] + 5 NADH [mitochondria] + octanoyl-CoA [mitochondria]
   Genes: ACADM

557. Beta Oxidation of Fatty Acid (No2)
   6.825e-06 prot_P16219 [extracellular] + pmet_FAOXC18280m [mitochondria] => 5 acetyl-CoA [mitochondria] + 3 FADH2 [mitochondria] + 5 H+ [mitochondria] + 5 NADH [mitochondria] + octanoyl-CoA [mitochondria]
   Genes: ACADS

558. Beta Oxidation of Long Chain Fatty Acid (arm)
   CoA + eicosanoyl-CoA + FAD + H2O + NAD+ => pmet_FAOXC200180m  (mitochondria)
   Genes: ACADM or ACADS

559. Beta Oxidation of Long Chain Fatty Acid (No1)
   1.4468e-05 prot_P11310 [extracellular] + pmet_FAOXC200180m [mitochondria] => acetyl-CoA [mitochondria] + FADH2 [mitochondria] + H+ [mitochondria] + NADH [mitochondria] + stearoyl-CoA [mitochondria]
   Genes: ACADM

560. Beta Oxidation of Long Chain Fatty Acid (arm)
   CoA + FAD + H2O + NAD+ + stearoyl-CoA => pmet_FAOXC180  (mitochondria)
   Genes: ACADM or ACADS

561. Beta Oxidation of Long Chain Fatty Acid (No1)
   1.4468e-05 prot_P11310 [extracellular] + pmet_FAOXC180 [mitochondria] => acetyl-CoA [mitochondria] + FADH2 [mitochondria] + H+ [mitochondria] + NADH [mitochondria] + palmitoyl-CoA [mitochondria]
   Genes: ACADM

562. Beta Oxidation of Long Chain Fatty Acid (No2)
   6.825e-06 prot_P16219 [extracellular] + pmet_FAOXC180 [mitochondria] => acetyl-CoA [mitochondria] + FADH2 [mitochondria] + H+ [mitochondria] + NADH [mitochondria] + palmitoyl-CoA [mitochondria]
   Genes: ACADS

563. Fatty Acid Beta Oxidation (C18->C18Oh), Mitochondrial (No1)
   FAD [mitochondria] + H2O [mitochondria] + stearoyl-CoA [mitochondria] + 2.3837e-06 prot_P49748 [extracellular] + 2.3837e-06 prot_P40939 [extracellular] => FADH2 [mitochondria] + (S)-3-Hydroxyoctadecanoyl Coenzyme A [mitochondria]
   Genes: ACADVL and HADHA

564. Beta Oxidation of Long Chain Fatty Acid (No2)
   6.825e-06 prot_P16219 [extracellular] + pmet_FAOXC200180m [mitochondria] => acetyl-CoA [mitochondria] + FADH2 [mitochondria] + H+ [mitochondria] + NADH [mitochondria] + stearoyl-CoA [mitochondria]
   Genes: ACADS

565. Beta Oxidation of Fatty Acid (arm)
   CoA + dihomo-gamma-linolenoyl-CoA + FAD + H2O + NAD+ => pmet_FAOXC2031836m  (mitochondria)
   Genes: ACADM or ACADS

566. Beta Oxidation of Fatty Acid (No1)
   1.4468e-05 prot_P11310 [extracellular] + pmet_FAOXC2031836m [mitochondria] => acetyl-CoA [mitochondria] + FADH2 [mitochondria] + gamma-linolenoyl-CoA [mitochondria] + H+ [mitochondria] + NADH [mitochondria]
   Genes: ACADM

567. Beta Oxidation of Fatty Acid (arm)
   5 CoA + gamma-linolenoyl-CoA + 5 H2O + 5 NAD+ + 2 O2 => pmet_FAOXC183806m  (mitochondria)
   Genes: ACADM or ACADS

568. Beta Oxidation of Fatty Acid (No1)
   1.4468e-05 prot_P11310 [extracellular] + pmet_FAOXC183806m [mitochondria] => 5 acetyl-CoA [mitochondria] + 5 H+ [mitochondria] + 2 H2O2 [mitochondria] + 5 NADH [mitochondria] + octanoyl-CoA [mitochondria]
   Genes: ACADM

569. Beta Oxidation of Fatty Acid (No2)
   6.825e-06 prot_P16219 [extracellular] + pmet_FAOXC183806m [mitochondria] => 5 acetyl-CoA [mitochondria] + 5 H+ [mitochondria] + 2 H2O2 [mitochondria] + 5 NADH [mitochondria] + octanoyl-CoA [mitochondria]
   Genes: ACADS

570. Fatty Acid Beta Oxidation (C18:3->C16:3), Mitochondrial (No1)
   CoA [mitochondria] + FAD [mitochondria] + gamma-linolenoyl-CoA [mitochondria] + H2O [mitochondria] + NAD+ [mitochondria] + 6.825e-06 prot_P49748 [extracellular] + 6.825e-06 prot_P40939 [extracellular] + 6.825e-06 prot_P55084 [extracellular] => acetyl-CoA [mitochondria] + FADH2 [mitochondria] + H+ [mitochondria] + NADH [mitochondria] + 4,7,10-Hexadecatrienoyl Coenzyme A [mitochondria]
   Genes: ACADVL and HADHA and HADHB

571. Fatty Acid Beta Oxidation (C16:3->C16:4), Mitochondrial (No1)
   FAD [mitochondria] + 4,7,10-Hexadecatrienoyl Coenzyme A [mitochondria] + 6.825e-06 prot_P49748 [extracellular] => FADH2 [mitochondria] + 2,4,7,10-Hexadecatetraenoyl Coenzyme A [mitochondria]
   Genes: ACADVL

572. Fatty Acid Beta Oxidation (C16:4->C16:3), Mitochondrial (No1)
   H+ [mitochondria] + NADPH [mitochondria] + 2,4,7,10-Hexadecatetraenoyl Coenzyme A [mitochondria] + 2.924e-05 prot_Q16698 [extracellular] => NADP+ [mitochondria] + 3,7,10-Hexadecatrienoyl Coenzyme A [mitochondria]
   Genes: DECR1

573. Isomerization (C16:3), Mitochondrial (No1)
   3,7,10-Hexadecatrienoyl Coenzyme A [mitochondria] + 1.0175e-05 prot_P42126 [extracellular] => 2,7,10-Hexadecatrienoyl Coenzyme A [mitochondria]
   Genes: ECI1

574. Fatty Acid Beta Oxidation (C16:3->C14:2), Mitochondrial (No1)
   CoA [mitochondria] + H2O [mitochondria] + NAD+ [mitochondria] + 2,7,10-Hexadecatrienoyl Coenzyme A [mitochondria] + 1.8769e-05 prot_P40939 [extracellular] + 1.8769e-05 prot_P55084 [extracellular] => acetyl-CoA [mitochondria] + H+ [mitochondria] + NADH [mitochondria] + 5,8-Tetradecadienoyl Coenzyme A [mitochondria]
   Genes: HADHA and HADHB

575. Fatty Acid Beta Oxidation (C14:2->C12:2), Mitochondrial (No1)
   CoA [mitochondria] + FAD [mitochondria] + H2O [mitochondria] + NAD+ [mitochondria] + 5,8-Tetradecadienoyl Coenzyme A [mitochondria] + 6.825e-06 prot_P49748 [extracellular] + 6.825e-06 prot_P40939 [extracellular] + 6.825e-06 prot_P55084 [extracellular] => acetyl-CoA [mitochondria] + FADH2 [mitochondria] + H+ [mitochondria] + NADH [mitochondria] + 3,6-Dodecadienoyl Coenzyme A [mitochondria]
   Genes: ACADVL and HADHA and HADHB

576. Isomerization (C12:2), Mitochondrial (No1)
   3,6-Dodecadienoyl Coenzyme A [mitochondria] + 1.0175e-05 prot_P42126 [extracellular] => 2,6-Dodecadienoyl Coenzyme A [mitochondria]
   Genes: ECI1

577. Fatty Acid Beta Oxidation (C12:2->C10:1), Mitochondrial (No1)
   CoA [mitochondria] + H2O [mitochondria] + NAD+ [mitochondria] + 2,6-Dodecadienoyl Coenzyme A [mitochondria] + 1.5288e-07 prot_P30084 [extracellular] + 1.5288e-07 prot_Q16836 [extracellular] + 1.5288e-07 prot_P42765 [extracellular] => 4-cis-decenoyl-CoA [mitochondria] + acetyl-CoA [mitochondria] + H+ [mitochondria] + NADH [mitochondria]
   Genes: ECHS1 and HADH and ACAA2

578. Acyl Coenzyme A Oxidase (No1)
   4-cis-decenoyl-CoA [mitochondria] + O2 [mitochondria] + 12.8601 prot_Q15067 [extracellular] => 2-trans-4-cis-decadienoyl-CoA [mitochondria] + H2O2 [mitochondria]
   Genes: ACOX1

579. Reduction (C10:2->C10:1), Mitochondrial (No1)
   2-trans-4-cis-decadienoyl-CoA [mitochondria] + H+ [mitochondria] + NADPH [mitochondria] + 2.924e-05 prot_Q16698 [extracellular] => NADP+ [mitochondria] + trans-3-decenoyl-CoA [mitochondria]
   Genes: DECR1

580. Beta Oxidation of Fatty Acid (No2)
   6.825e-06 prot_P16219 [extracellular] + pmet_FAOXC2031836m [mitochondria] => acetyl-CoA [mitochondria] + FADH2 [mitochondria] + gamma-linolenoyl-CoA [mitochondria] + H+ [mitochondria] + NADH [mitochondria]
   Genes: ACADS

581. Beta Oxidation Fatty Acid (arm)
   (8Z,11Z,14Z,17Z)-eicosatetraenoyl-CoA + CoA + FAD + H2O + NAD+ => pmet_FAOXC204184m  (mitochondria)
   Genes: ACADM or ACADS

582. Beta Oxidation Fatty Acid (No1)
   1.4468e-05 prot_P11310 [extracellular] + pmet_FAOXC204184m [mitochondria] => (6Z,9Z,12Z,15Z)-octadecatetraenoyl-CoA [mitochondria] + acetyl-CoA [mitochondria] + FADH2 [mitochondria] + H+ [mitochondria] + NADH [mitochondria]
   Genes: ACADM

583. Beta Oxidation of Fatty Acid (arm)
   (6Z,9Z,12Z,15Z)-octadecatetraenoyl-CoA + 5 CoA + FAD + 5 H2O + 5 NAD+ => pmet_FAOXC18480m  (mitochondria)
   Genes: ACADM or ACADS

584. Beta Oxidation of Fatty Acid (No1)
   1.4468e-05 prot_P11310 [extracellular] + pmet_FAOXC18480m [mitochondria] => 5 acetyl-CoA [mitochondria] + FADH2 [mitochondria] + 5 H+ [mitochondria] + 5 NADH [mitochondria] + octanoyl-CoA [mitochondria]
   Genes: ACADM

585. Beta Oxidation of Fatty Acid (No2)
   6.825e-06 prot_P16219 [extracellular] + pmet_FAOXC18480m [mitochondria] => 5 acetyl-CoA [mitochondria] + FADH2 [mitochondria] + 5 H+ [mitochondria] + 5 NADH [mitochondria] + octanoyl-CoA [mitochondria]
   Genes: ACADS

586. Fatty Acid Beta Oxidation (C18:4->C16:4), Mitochondrial (No1)
   (6Z,9Z,12Z,15Z)-octadecatetraenoyl-CoA [mitochondria] + CoA [mitochondria] + FAD [mitochondria] + H2O [mitochondria] + NAD+ [mitochondria] + 6.825e-06 prot_P49748 [extracellular] + 6.825e-06 prot_P40939 [extracellular] + 6.825e-06 prot_P55084 [extracellular] => acetyl-CoA [mitochondria] + FADH2 [mitochondria] + H+ [mitochondria] + NADH [mitochondria] + 4,7,10,13-Hexadecatetraenoyl Coenzyme A [mitochondria]
   Genes: ACADVL and HADHA and HADHB

587. Fatty Acid Beta Oxidation (C16:4->C16:5), Mitochondrial (No1)
   FAD [mitochondria] + 4,7,10,13-Hexadecatetraenoyl Coenzyme A [mitochondria] + 6.825e-06 prot_P49748 [extracellular] => FADH2 [mitochondria] + 2,4,7,10,13-Hexadecapentaenoyl Coenzyme A [mitochondria]
   Genes: ACADVL

588. Fatty Acid Beta Oxidation (C16:5->C16:4), Mitochondrial (No1)
   H+ [mitochondria] + NADPH [mitochondria] + 2,4,7,10,13-Hexadecapentaenoyl Coenzyme A [mitochondria] + 2.924e-05 prot_Q16698 [extracellular] => NADP+ [mitochondria] + 3,7,10,13-Hexadecatetraenoyl Coenzyme A [mitochondria]
   Genes: DECR1

589. Isomerization (C16:4), Mitochondrial (No1)
   3,7,10,13-Hexadecatetraenoyl Coenzyme A [mitochondria] + 1.0175e-05 prot_P42126 [extracellular] => 2,7,10,13-Hexadecatetraenoyl Coenzyme A [mitochondria]
   Genes: ECI1

590. Fatty Acid Beta Oxidation (C16:4->C14:3), Mitochondrial (No1)
   CoA [mitochondria] + H2O [mitochondria] + NAD+ [mitochondria] + 2,7,10,13-Hexadecatetraenoyl Coenzyme A [mitochondria] + 1.8769e-05 prot_P40939 [extracellular] + 1.8769e-05 prot_P55084 [extracellular] => acetyl-CoA [mitochondria] + H+ [mitochondria] + NADH [mitochondria] + 5,8,11-Tetradecatrienoyl Coenzyme A [mitochondria]
   Genes: HADHA and HADHB

591. Beta Oxidation Fatty Acid (No2)
   6.825e-06 prot_P16219 [extracellular] + pmet_FAOXC204184m [mitochondria] => (6Z,9Z,12Z,15Z)-octadecatetraenoyl-CoA [mitochondria] + acetyl-CoA [mitochondria] + FADH2 [mitochondria] + H+ [mitochondria] + NADH [mitochondria]
   Genes: ACADS

592. Beta Oxidation of Long Chain Fatty Acid (arm)
   (7Z,10Z,13Z,16Z)-docosatetraenoyl-CoA + CoA + FAD + H2O + NAD+ => pmet_FAOXC2242046m  (mitochondria)
   Genes: ACADM or ACADS

593. Beta Oxidation of Long Chain Fatty Acid (No1)
   1.4468e-05 prot_P11310 [extracellular] + pmet_FAOXC2242046m [mitochondria] => acetyl-CoA [mitochondria] + arachidonyl-CoA [mitochondria] + FADH2 [mitochondria] + H+ [mitochondria] + NADH [mitochondria]
   Genes: ACADM

594. Beta Oxidation of Long Chain Fatty Acid (arm)
   arachidonyl-CoA + 9 CoA + 5 FAD + 9 H2O + 9 NAD+ => pmet_FAOXC204  (mitochondria)
   Genes: ACADM or ACADS

595. Beta Oxidation of Long Chain Fatty Acid (No1)
   1.4468e-05 prot_P11310 [extracellular] + pmet_FAOXC204 [mitochondria] => 10 acetyl-CoA [mitochondria] + 5 FADH2 [mitochondria] + 9 H+ [mitochondria] + 9 NADH [mitochondria]
   Genes: ACADM

596. Beta Oxidation of Long Chain Fatty Acid (No2)
   6.825e-06 prot_P16219 [extracellular] + pmet_FAOXC204 [mitochondria] => 10 acetyl-CoA [mitochondria] + 5 FADH2 [mitochondria] + 9 H+ [mitochondria] + 9 NADH [mitochondria]
   Genes: ACADS

597. Beta Oxidation of Long Chain Fatty Acid (No2)
   6.825e-06 prot_P16219 [extracellular] + pmet_FAOXC2242046m [mitochondria] => acetyl-CoA [mitochondria] + arachidonyl-CoA [mitochondria] + FADH2 [mitochondria] + H+ [mitochondria] + NADH [mitochondria]
   Genes: ACADS

598. Beta Oxidation of Long Chain Fatty Acid (arm)
   (4Z,7Z,10Z,13Z,16Z)-docosapentaenoyl-CoA + CoA + H2O + NAD+ + O2 => pmet_FAOXC2252053m  (mitochondria)
   Genes: ACADM or ACADS

599. Beta Oxidation of Long Chain Fatty Acid (No1)
   1.4468e-05 prot_P11310 [extracellular] + pmet_FAOXC2252053m [mitochondria] => (5Z,8Z,11Z,14Z,17Z)-eicosapentaenoyl-CoA [mitochondria] + acetyl-CoA [mitochondria] + H+ [mitochondria] + H2O2 [mitochondria] + NADH [mitochondria]
   Genes: ACADM

600. Beta Oxidation of Fatty Acid (arm)
   (5Z,8Z,11Z,14Z,17Z)-eicosapentaenoyl-CoA + CoA + H2O + NAD+ => pmet_FAOXC2051843m  (mitochondria)
   Genes: ACADM or ACADS

601. Beta Oxidation of Fatty Acid (No1)
   1.4468e-05 prot_P11310 [extracellular] + pmet_FAOXC2051843m [mitochondria] => (6Z,9Z,12Z,15Z)-octadecatetraenoyl-CoA [mitochondria] + acetyl-CoA [mitochondria] + H+ [mitochondria] + NADH [mitochondria]
   Genes: ACADM

602. Beta Oxidation of Fatty Acid (No2)
   6.825e-06 prot_P16219 [extracellular] + pmet_FAOXC2051843m [mitochondria] => (6Z,9Z,12Z,15Z)-octadecatetraenoyl-CoA [mitochondria] + acetyl-CoA [mitochondria] + H+ [mitochondria] + NADH [mitochondria]
   Genes: ACADS

603. Beta Oxidation of Long Chain Fatty Acid (No2)
   6.825e-06 prot_P16219 [extracellular] + pmet_FAOXC2252053m [mitochondria] => (5Z,8Z,11Z,14Z,17Z)-eicosapentaenoyl-CoA [mitochondria] + acetyl-CoA [mitochondria] + H+ [mitochondria] + H2O2 [mitochondria] + NADH [mitochondria]
   Genes: ACADS

604. Beta Oxidation of Long Chain Fatty Acid (arm)
   (4Z,7Z,10Z,13Z,16Z,19Z)-docosahexaenoyl-CoA + CoA + H2O + NAD+ => pmet_FAOXC226205m  (mitochondria)
   Genes: ACADM or ACADS

605. Beta Oxidation of Long Chain Fatty Acid (No1)
   1.4468e-05 prot_P11310 [extracellular] + pmet_FAOXC226205m [mitochondria] => (5Z,8Z,11Z,14Z,17Z)-eicosapentaenoyl-CoA [mitochondria] + acetyl-CoA [mitochondria] + H+ [mitochondria] + NADH [mitochondria]
   Genes: ACADM

606. Beta Oxidation of Long Chain Fatty Acid (No2)
   6.825e-06 prot_P16219 [extracellular] + pmet_FAOXC226205m [mitochondria] => (5Z,8Z,11Z,14Z,17Z)-eicosapentaenoyl-CoA [mitochondria] + acetyl-CoA [mitochondria] + H+ [mitochondria] + NADH [mitochondria]
   Genes: ACADS

607. Beta Oxidation of Long Chain Fatty Acid (No1)
   (15Z)-tetracosenoyl-CoA [peroxisome] + 3 CoA [peroxisome] + 3 H2O [peroxisome] + 3 NAD+ [peroxisome] + 3 O2 [peroxisome] + 1.4172e-06 prot_Q15067 [extracellular] + 1.4172e-06 prot_P09110 [extracellular] + 1.4172e-06 prot_P51659 [extracellular] => 3 acetyl-CoA [peroxisome] + 3 H+ [peroxisome] + 3 H2O2 [peroxisome] + 3 NADH [peroxisome] + oleoyl-CoA [peroxisome]
   Genes: ACAA1 and HSD17B4 and ACOX1

608. Beta Oxidation of Long Chain Fatty Acid (No1)
   (9Z,12Z,15Z,18Z)-tetracosatetraenoyl-CoA [peroxisome] + CoA [peroxisome] + H2O [peroxisome] + NAD+ [peroxisome] + O2 [peroxisome] + 1.4172e-06 prot_Q15067 [extracellular] + 1.4172e-06 prot_P09110 [extracellular] + 1.4172e-06 prot_P51659 [extracellular] => acetyl-CoA [peroxisome] + H+ [peroxisome] + H2O2 [peroxisome] + NADH [peroxisome] + (7Z,10Z,13Z,16Z)-docosatetraenoyl-CoA [peroxisome]
   Genes: ACAA1 and HSD17B4 and ACOX1

609. Beta Oxidation of Long Chain Fatty Acid (No1)
   (9Z,12Z,15Z,18Z,21Z)-tetracosapentaenoyl-CoA [peroxisome] + CoA [peroxisome] + H2O [peroxisome] + NAD+ [peroxisome] + O2 [peroxisome] + 1.4172e-06 prot_Q15067 [extracellular] + 1.4172e-06 prot_P09110 [extracellular] + 1.4172e-06 prot_P51659 [extracellular] => acetyl-CoA [peroxisome] + H+ [peroxisome] + H2O2 [peroxisome] + NADH [peroxisome] + (7Z,10Z,13Z,16Z,19Z)-docosapentaenoyl-CoA [peroxisome]
   Genes: ACAA1 and HSD17B4 and ACOX1

610. Beta Oxidation of Long Chain Fatty Acid (No1)
   (6Z,9Z,12Z,15Z,18Z)-tetracosapentaenoyl-CoA [peroxisome] + CoA [peroxisome] + H2O [peroxisome] + NAD+ [peroxisome] + O2 [peroxisome] + 1.4172e-06 prot_Q15067 [extracellular] + 1.4172e-06 prot_P09110 [extracellular] + 1.4172e-06 prot_P51659 [extracellular] => (4Z,7Z,10Z,13Z,16Z)-docosapentaenoyl-CoA [peroxisome] + acetyl-CoA [peroxisome] + H+ [peroxisome] + H2O2 [peroxisome] + NADH [peroxisome]
   Genes: ACAA1 and HSD17B4 and ACOX1

611. Beta Oxidation of Long Chain Fatty Acid (No1)
   (4Z,7Z,10Z,13Z,16Z)-docosapentaenoyl-CoA [peroxisome] + CoA [peroxisome] + H2O [peroxisome] + NAD+ [peroxisome] + O2 [peroxisome] + 1.4172e-06 prot_Q15067 [extracellular] + 1.4172e-06 prot_P09110 [extracellular] + 1.4172e-06 prot_P51659 [extracellular] => acetyl-CoA [peroxisome] + H+ [peroxisome] + H2O2 [peroxisome] + NADH [peroxisome] + (5Z,8Z,11Z,14Z,17Z)-eicosapentaenoyl-CoA [peroxisome]
   Genes: ACAA1 and HSD17B4 and ACOX1

612. Beta Oxidation of Long Chain Fatty Acid (No1)
   CoA [peroxisome] + H2O [peroxisome] + NAD+ [peroxisome] + (5Z,8Z,11Z,14Z,17Z)-eicosapentaenoyl-CoA [peroxisome] + 1.4172e-06 prot_Q15067 [extracellular] + 1.4172e-06 prot_P09110 [extracellular] + 1.4172e-06 prot_P51659 [extracellular] => acetyl-CoA [peroxisome] + H+ [peroxisome] + NADH [peroxisome] + (6Z,9Z,12Z,15Z)-octadecatetraenoyl-CoA [peroxisome]
   Genes: ACAA1 and HSD17B4 and ACOX1

613. Beta Oxidation of Long Chain Fatty Acid (No1)
   5 CoA [peroxisome] + 5 H2O [peroxisome] + 5 NAD+ [peroxisome] + O2 [peroxisome] + (6Z,9Z,12Z,15Z)-octadecatetraenoyl-CoA [peroxisome] + 1.4172e-06 prot_Q15067 [extracellular] + 1.4172e-06 prot_P09110 [extracellular] + 1.4172e-06 prot_P51659 [extracellular] => 5 acetyl-CoA [peroxisome] + 5 H+ [peroxisome] + H2O2 [peroxisome] + 5 NADH [peroxisome] + octanoyl-CoA [peroxisome]
   Genes: ACAA1 and HSD17B4 and ACOX1

614. Fatty Acid Beta Oxidation (C18:4->C16:4), Peroxisomal (No1)
   CoA [peroxisome] + H2O [peroxisome] + NAD+ [peroxisome] + O2 [peroxisome] + (6Z,9Z,12Z,15Z)-octadecatetraenoyl-CoA [peroxisome] + 1.5288e-07 prot_Q08426 [extracellular] + 1.5288e-07 prot_Q15067 [extracellular] + 1.5288e-07 prot_P09110 [extracellular] + 1.5288e-07 prot_P51659 [extracellular] => acetyl-CoA [peroxisome] + H+ [peroxisome] + H2O2 [peroxisome] + NADH [peroxisome] + 4,7,10,13-Hexadecatetraenoyl Coenzyme A [peroxisome]
   Genes: ACAA1 and EHHADH and HSD17B4 and ACOX1

615. Fatty Acid Beta Oxidation (C16:4->C16:5), Peroxisomal (No1)
   O2 [peroxisome] + 4,7,10,13-Hexadecatetraenoyl Coenzyme A [peroxisome] + 12.8601 prot_Q15067 [extracellular] => H2O2 [peroxisome] + 2,4,7,10,13-Hexadecapentaenoyl Coenzyme A [peroxisome]
   Genes: ACOX1

616. Fatty Acid Beta Oxidation (C16:5->C16:4), Peroxisomal (No1)
   H+ [peroxisome] + NADPH [peroxisome] + 2,4,7,10,13-Hexadecapentaenoyl Coenzyme A [peroxisome] + 2.924e-05 prot_Q9NUI1 [extracellular] => NADP+ [peroxisome] + 3,7,10,13-Hexadecatetraenoyl Coenzyme A [peroxisome]
   Genes: DECR2

617. Isomerization (C16:4), Peroxisomal (No1)
   3,7,10,13-Hexadecatetraenoyl Coenzyme A [peroxisome] + 1.0175e-05 prot_O75521 [extracellular] => 2,7,10,13-Hexadecatetraenoyl Coenzyme A [peroxisome]
   Genes: ECI2

618. Fatty Acid Beta Oxidation (C16:4->C14:3), Peroxisomal (No1)
   CoA [peroxisome] + H2O [peroxisome] + NAD+ [peroxisome] + 2,7,10,13-Hexadecatetraenoyl Coenzyme A [peroxisome] + 1.5288e-07 prot_Q08426 [extracellular] + 1.5288e-07 prot_P09110 [extracellular] + 1.5288e-07 prot_P51659 [extracellular] => acetyl-CoA [peroxisome] + H+ [peroxisome] + NADH [peroxisome] + 5,8,11-Tetradecatrienoyl Coenzyme A [peroxisome]
   Genes: ACAA1 and EHHADH and HSD17B4

619. Fatty Acid Beta Oxidation (C14:3->C12:3), Peroxisomal (No1)
   CoA [peroxisome] + H2O [peroxisome] + NAD+ [peroxisome] + O2 [peroxisome] + 5,8,11-Tetradecatrienoyl Coenzyme A [peroxisome] + 1.5288e-07 prot_Q08426 [extracellular] + 1.5288e-07 prot_Q15067 [extracellular] + 1.5288e-07 prot_P09110 [extracellular] + 1.5288e-07 prot_P51659 [extracellular] => acetyl-CoA [peroxisome] + H+ [peroxisome] + H2O2 [peroxisome] + NADH [peroxisome] + 3,6,9-Dodecatrienoyl Coenzyme A [peroxisome]
   Genes: ACAA1 and EHHADH and HSD17B4 and ACOX1

620. Isomerization (C12:3), Peroxisomal (No1)
   3,6,9-Dodecatrienoyl Coenzyme A [peroxisome] + 1.0175e-05 prot_O75521 [extracellular] => 2,6,9-Dodecatrienoyl Coenzyme A [peroxisome]
   Genes: ECI2

621. Fatty Acid Beta Oxidation (C12:3->C10:2), Peroxisomal (No1)
   CoA [peroxisome] + H2O [peroxisome] + NAD+ [peroxisome] + 2,6,9-Dodecatrienoyl Coenzyme A [peroxisome] + 1.5288e-07 prot_Q08426 [extracellular] + 1.5288e-07 prot_P09110 [extracellular] + 1.5288e-07 prot_P51659 [extracellular] => acetyl-CoA [peroxisome] + H+ [peroxisome] + NADH [peroxisome] + 4,7-Decadienoyl Coenzyme A [peroxisome]
   Genes: ACAA1 and EHHADH and HSD17B4

622. Fatty Acid Beta Oxidation (C10:2->C10:3), Peroxisomal (No1)
   O2 [peroxisome] + 4,7-Decadienoyl Coenzyme A [peroxisome] + 12.8601 prot_Q15067 [extracellular] => H2O2 [peroxisome] + 2,4,7-Decatrienoyl Coenzyme A [peroxisome]
   Genes: ACOX1

623. Fatty Acid Beta Oxidation (C10:3->C10:2), Peroxisomal (No1)
   H+ [peroxisome] + NADPH [peroxisome] + 2,4,7-Decatrienoyl Coenzyme A [peroxisome] + 2.924e-05 prot_Q9NUI1 [extracellular] => NADP+ [peroxisome] + 3,7-Decadienoyl Coenzyme A [peroxisome]
   Genes: DECR2

624. Isomerization (C10:2), Peroxisomal (No1)
   3,7-Decadienoyl Coenzyme A [peroxisome] + 1.0175e-05 prot_O75521 [extracellular] => 2,7-Decadienoyl Coenzyme A [peroxisome]
   Genes: ECI2

625. Fatty Acid Beta Oxidation (C10:2->C8:1), Peroxisomal (No1)
   CoA [peroxisome] + H2O [peroxisome] + NAD+ [peroxisome] + 2,7-Decadienoyl Coenzyme A [peroxisome] + 1.5288e-07 prot_Q08426 [extracellular] + 1.5288e-07 prot_P09110 [extracellular] + 1.5288e-07 prot_P51659 [extracellular] => acetyl-CoA [peroxisome] + H+ [peroxisome] + NADH [peroxisome] + 5-Octenoyl Coenzyme A [peroxisome]
   Genes: ACAA1 and EHHADH and HSD17B4

626. Fatty Acid Beta Oxidation (C8:1->C6:1), Peroxisomal (No1)
   CoA [peroxisome] + H2O [peroxisome] + NAD+ [peroxisome] + O2 [peroxisome] + 5-Octenoyl Coenzyme A [peroxisome] + 1.5288e-07 prot_Q08426 [extracellular] + 1.5288e-07 prot_Q15067 [extracellular] + 1.5288e-07 prot_P09110 [extracellular] + 1.5288e-07 prot_P51659 [extracellular] => acetyl-CoA [peroxisome] + H+ [peroxisome] + H2O2 [peroxisome] + NADH [peroxisome] + 3-Hexenoyl Coenzyme A [peroxisome]
   Genes: ACAA1 and EHHADH and HSD17B4 and ACOX1

627. Isomerization (C6:1), Peroxisomal (No1)
   3-Hexenoyl Coenzyme A [peroxisome] + 1.0175e-05 prot_O75521 [extracellular] => (2E)-hexenoyl-CoA [peroxisome]
   Genes: ECI2

628. Fatty Acid Beta Oxidation (C22:5->C22:6), Peroxisomal (No1)
   (4Z,7Z,10Z,13Z,16Z)-docosapentaenoyl-CoA [peroxisome] + O2 [peroxisome] + 12.8601 prot_Q15067 [extracellular] => H2O2 [peroxisome] + 2,4,7,10,13,16-Docosahexenoyl Coenzyme A [peroxisome]
   Genes: ACOX1

629. Fatty Acid Beta Oxidation (C22:6->C22:5), Peroxisomal (No1)
   H+ [peroxisome] + NADPH [peroxisome] + 2,4,7,10,13,16-Docosahexenoyl Coenzyme A [peroxisome] + 2.924e-05 prot_Q9NUI1 [extracellular] => NADP+ [peroxisome] + 3,7,10,13,16-Docosapentenoyl Coenzyme A [peroxisome]
   Genes: DECR2

630. Isomerization (C22:5), Peroxisomal (No1)
   3,7,10,13,16-Docosapentenoyl Coenzyme A [peroxisome] + 1.0175e-05 prot_O75521 [extracellular] => 2,7,10,13,16-Docosapentenoyl Coenzyme A [peroxisome]
   Genes: ECI2

631. Fatty Acid Beta Oxidation (C22:5->C20:4), Peroxisomal (No1)
   CoA [peroxisome] + H2O [peroxisome] + NAD+ [peroxisome] + 2,7,10,13,16-Docosapentenoyl Coenzyme A [peroxisome] + 1.5288e-07 prot_Q08426 [extracellular] + 1.5288e-07 prot_P09110 [extracellular] + 1.5288e-07 prot_P51659 [extracellular] => acetyl-CoA [peroxisome] + H+ [peroxisome] + NADH [peroxisome] + 5,8,11,14-Eicosatetraenoyl Coenzyme A [peroxisome]
   Genes: ACAA1 and EHHADH and HSD17B4

632. Fatty Acid Beta Oxidation (C20:4->C20:5), Peroxisomal (No1)
   O2 [peroxisome] + 5,8,11,14-Eicosatetraenoyl Coenzyme A [peroxisome] + 12.8601 prot_Q15067 [extracellular] => H2O2 [peroxisome] + 2,5,8,11,14-Eicosapentaenoyl Coenzyme A [peroxisome]
   Genes: ACOX1

633. Fatty Acid Beta Oxidation (C20:5->C18:4), Peroxisomal (No1)
   CoA [peroxisome] + H2O [peroxisome] + NAD+ [peroxisome] + 2,5,8,11,14-Eicosapentaenoyl Coenzyme A [peroxisome] + 1.5288e-07 prot_Q08426 [extracellular] + 1.5288e-07 prot_P09110 [extracellular] + 1.5288e-07 prot_P51659 [extracellular] => acetyl-CoA [peroxisome] + H+ [peroxisome] + NADH [peroxisome] + 3,6,9,12-Octadecatetraenoyl Coenzyme A [peroxisome]
   Genes: ACAA1 and EHHADH and HSD17B4

634. Isomerization (C18:4), Peroxisomal (No1)
   3,6,9,12-Octadecatetraenoyl Coenzyme A [peroxisome] + 1.0175e-05 prot_O75521 [extracellular] => 2,6,9,12-Octadecatetraenoyl Coenzyme A [peroxisome]
   Genes: ECI2

635. Fatty Acid Beta Oxidation (C18:4->C16:3), Peroxisomal (No1)
   CoA [peroxisome] + H2O [peroxisome] + NAD+ [peroxisome] + 2,6,9,12-Octadecatetraenoyl Coenzyme A [peroxisome] + 1.5288e-07 prot_Q08426 [extracellular] + 1.5288e-07 prot_P09110 [extracellular] + 1.5288e-07 prot_P51659 [extracellular] => acetyl-CoA [peroxisome] + H+ [peroxisome] + NADH [peroxisome] + 4,7,10-Hexadecatrienoyl Coenzyme A [peroxisome]
   Genes: ACAA1 and EHHADH and HSD17B4

Subsystem: Fatty acid oxidation